# 2-Oxocarboxylic acid metabolism - Streptomyces globisporus
KEGG pathway sgb01210
Organism: Streptomyces globisporus (Prokaryotes > Bacteria > Actinomycetota > Streptomyces)
Genes are placed on KEGG's reference pathway by orthology. The organism may not use every step.
Class: Pathway map

2-Oxocarboxylic acids, also called 2-oxo acids and alpha-keto acids, are the most elementary set of metabolites that includes pyruvate (2-oxopropanoate), 2-oxobutanoate, oxaloacetate (2-oxosuccinate) and 2-oxoglutarate. This diagram illustrates the architecture of chain extension and modification reaction modules for 2-oxocarboxylic acids. The chain extension module RM001 is a tricarboxylic pathway where acetyl-CoA derived carbon is used to extend the chain length by one. The chain modification modules RM002 (including RM032) and RM033, together with a reductive amination step (RC00006 or RC00036), generate basic and branched-chain amino acids, respectively. The modification module RM030 is used in the biosynthesis of glucosinolates, a class of plant secondary metabolites, for conversion to oxime followed by addition of thio-glucose moiety. Furthermore, the chain extension from 2-oxoadipate to 2-oxosuberate is followed by coenzyme B biosynthesis in methonogenic archaea.

Valine/isoleucine biosynthesis, pyruvate => valine / 2-oxobutanoate => isoleucine (module M00019, complete in this genome):
1) Pyruvate => (S)-2-Acetolactate. (S)-2-Acetolactate + CO2 <=> 2 Pyruvate (R00226, EC 2.2.1.6). Catalysed by acetolactate synthase I/II/III large subunit: WQO_11565, WQO_25480, WQO_33435; acetolactate synthase I/III small subunit: WQO_25485.
2) (S)-2-Acetolactate <=> 3-Hydroxy-3-methyl-2-oxobutanoic acid (R05071, EC 1.1.1.86). Catalysed by ketol-acid reductoisomerase: WQO_25490.
3) 3-Hydroxy-3-methyl-2-oxobutanoic acid => (R)-2,3-Dihydroxy-3-methylbutanoate. (R)-2,3-Dihydroxy-3-methylbutanoate + NADP+ <=> 3-Hydroxy-3-methyl-2-oxobutanoic acid + NADPH + H+ (R04440, EC 1.1.1.86). Catalysed by ketol-acid reductoisomerase: WQO_25490.
  Alternative to steps 2-3: (S)-2-Acetolactate => (R)-2,3-Dihydroxy-3-methylbutanoate. (R)-2,3-Dihydroxy-3-methylbutanoate + NADP+ <=> (S)-2-Acetolactate + NADPH + H+ (R04439, EC 1.1.1.86). Catalysed by ketol-acid reductoisomerase: WQO_25490.
4) (R)-2,3-Dihydroxy-3-methylbutanoate => 3-Methyl-2-oxobutanoic acid. (R)-2,3-Dihydroxy-3-methylbutanoate <=> 3-Methyl-2-oxobutanoic acid + H2O (R04441, EC 4.2.1.9). Catalysed by dihydroxy-acid dehydratase: WQO_14915.
5) 3-Methyl-2-oxobutanoic acid <=> L-Valine. L-Valine + 2-Oxoglutarate <=> 3-Methyl-2-oxobutanoic acid + L-Glutamate (R01214, EC 2.6.1.42). Catalysed by branched-chain amino acid aminotransferase: WQO_05450, WQO_25550.
6) New starting compound: 2-Oxobutanoate => (S)-2-Aceto-2-hydroxybutanoate. Pyruvate + 2-Oxobutanoate <=> (S)-2-Aceto-2-hydroxybutanoate + CO2 (R08648, EC 2.2.1.6). Catalysed by acetolactate synthase I/II/III large subunit: WQO_11565, WQO_25480, WQO_33435; acetolactate synthase I/III small subunit: WQO_25485.
7) (S)-2-Aceto-2-hydroxybutanoate <=> (R)-3-Hydroxy-3-methyl-2-oxopentanoate (R05069, EC 1.1.1.86). Catalysed by ketol-acid reductoisomerase: WQO_25490.
8) (R)-3-Hydroxy-3-methyl-2-oxopentanoate => (R)-2,3-Dihydroxy-3-methylpentanoate. (R)-2,3-Dihydroxy-3-methylpentanoate + NADP+ <=> (R)-3-Hydroxy-3-methyl-2-oxopentanoate + NADPH + H+ (R05068, EC 1.1.1.86). Catalysed by ketol-acid reductoisomerase: WQO_25490.
9) (R)-2,3-Dihydroxy-3-methylpentanoate => (S)-3-Methyl-2-oxopentanoic acid. (R)-2,3-Dihydroxy-3-methylpentanoate <=> (S)-3-Methyl-2-oxopentanoic acid + H2O (R05070, EC 4.2.1.9). Catalysed by dihydroxy-acid dehydratase: WQO_14915.
10) (S)-3-Methyl-2-oxopentanoic acid <=> L-Isoleucine. L-Isoleucine + 2-Oxoglutarate <=> (S)-3-Methyl-2-oxopentanoic acid + L-Glutamate (R02199, EC 2.6.1.42). Catalysed by branched-chain amino acid aminotransferase: WQO_05450, WQO_25550.

Citrate cycle, first carbon oxidation, oxaloacetate => 2-oxoglutarate (module M00010, complete in this genome):
1) Oxaloacetate + Acetyl-CoA => Citrate. Citrate + CoA <=> Acetyl-CoA + H2O + Oxaloacetate (R00351, EC 2.3.3.1). Catalysed by citrate synthase: WQO_11395, WQO_20330, WQO_27050, WQO_27055.
2) Citrate => Isocitrate. Citrate <=> cis-Aconitate + H2O (R01325, EC 4.2.1.3). Catalysed by aconitate hydratase A / 2-methylisocitrate dehydratase: acnA (WQO_27765). Then: Isocitrate <=> cis-Aconitate + H2O (R01900, EC 4.2.1.3). Catalysed by aconitate hydratase A / 2-methylisocitrate dehydratase: acnA. Alternatively: Citrate <=> Isocitrate (R01324, EC 4.2.1.3). Catalysed by aconitate hydratase A / 2-methylisocitrate dehydratase: acnA.
3) Isocitrate => 2-Oxoglutarate. Isocitrate + NADP+ <=> Oxalosuccinate + NADPH + H+ (R01899, EC 1.1.1.42). Catalysed by isocitrate dehydrogenase: WQO_29195. Then: Oxalosuccinate <=> 2-Oxoglutarate + CO2 (R00268, EC 1.1.1.42). Catalysed by isocitrate dehydrogenase: WQO_29195. Alternatively: Isocitrate + NADP+ <=> 2-Oxoglutarate + CO2 + NADPH + H+ (R00267, EC 1.1.1.42). Catalysed by isocitrate dehydrogenase: WQO_29195.

Ornithine biosynthesis, glutamate => ornithine (module M00028, complete in this genome):
1) L-Glutamate => N-Acetyl-L-glutamate. Acetyl-CoA + L-Glutamate <=> CoA + N-Acetyl-L-glutamate (R00259, EC 2.3.1.1). Catalysed by amino-acid N-acetyltransferase: WQO_15015; glutamate N-acetyltransferase / amino-acid N-acetyltransferase: WQO_05630; N-acetylglutamate synthase: WQO_23555.
2) N-Acetyl-L-glutamate => N-Acetyl-L-glutamate 5-phosphate. ATP + N-Acetyl-L-glutamate <=> ADP + N-Acetyl-L-glutamate 5-phosphate (R02649, EC 2.7.2.8). Catalysed by acetylglutamate kinase: WQO_05625.
3) N-Acetyl-L-glutamate 5-phosphate => N-Acetyl-L-glutamate 5-semialdehyde. N-Acetyl-L-glutamate 5-semialdehyde + Orthophosphate + NADP+ <=> N-Acetyl-L-glutamate 5-phosphate + NADPH + H+ (R03443, EC 1.2.1.38). Catalysed by N-acetyl-gamma-glutamyl-phosphate reductase: WQO_05635.
4) N-Acetyl-L-glutamate 5-semialdehyde => N-Acetylornithine. N-Acetylornithine + 2-Oxoglutarate <=> N-Acetyl-L-glutamate 5-semialdehyde + L-Glutamate (R02283, EC 2.6.1.11). Catalysed by acetylornithine/N-succinyldiaminopimelate aminotransferase: WQO_05620.
5) N-Acetylornithine => L-Ornithine. N-Acetylornithine + L-Glutamate <=> L-Ornithine + N-Acetyl-L-glutamate (R02282, EC 2.3.1.35). Catalysed by glutamate N-acetyltransferase / amino-acid N-acetyltransferase: WQO_05630.

Leucine biosynthesis, 2-oxoisovalerate => 2-oxoisocaproate (module M00432, complete in this genome):
1) 3-Methyl-2-oxobutanoic acid + Acetyl-CoA => alpha-Isopropylmalate. alpha-Isopropylmalate + CoA <=> Acetyl-CoA + 3-Methyl-2-oxobutanoic acid + H2O (R01213, EC 2.3.3.13). Catalysed by 2-isopropylmalate synthase: WQO_10440, WQO_25565.
2) alpha-Isopropylmalate => (2R,3S)-3-Isopropylmalate. alpha-Isopropylmalate <=> 2-Isopropylmaleate + H2O (R03968, EC 4.2.1.33). Catalysed by 3-isopropylmalate/(R)-2-methylmalate dehydratase large subunit: WQO_25860; 3-isopropylmalate/(R)-2-methylmalate dehydratase small subunit: WQO_25865. Then: (2R,3S)-3-Isopropylmalate <=> 2-Isopropylmaleate + H2O (R04001, EC 4.2.1.33). Catalysed by 3-isopropylmalate/(R)-2-methylmalate dehydratase large subunit: WQO_25860; 3-isopropylmalate/(R)-2-methylmalate dehydratase small subunit: WQO_25865.
3) (2R,3S)-3-Isopropylmalate => 4-Methyl-2-oxopentanoate. (2R,3S)-3-Isopropylmalate + NAD+ <=> (2S)-2-Isopropyl-3-oxosuccinate + NADH + H+ (R04426, EC 1.1.1.85). Catalysed by 3-isopropylmalate dehydrogenase: WQO_25545. Then: 4-Methyl-2-oxopentanoate + CO2 <=> (2S)-2-Isopropyl-3-oxosuccinate (R01652). Non-enzymatic.

Ectoine biosynthesis, aspartate => ectoine (module M00033, complete in this genome):
1) L-Aspartate => 4-Phospho-L-aspartate. ATP + L-Aspartate <=> ADP + 4-Phospho-L-aspartate (R00480, EC 2.7.2.4). Catalysed by aspartate kinase: WQO_18895.
2) 4-Phospho-L-aspartate => L-Aspartate 4-semialdehyde. L-Aspartate 4-semialdehyde + Orthophosphate + NADP+ <=> 4-Phospho-L-aspartate + NADPH + H+ (R02291, EC 1.2.1.11). Catalysed by aspartate-semialdehyde dehydrogenase: WQO_11020, WQO_18900.
3) L-Aspartate 4-semialdehyde => L-2,4-Diaminobutanoate. L-Glutamate + L-Aspartate 4-semialdehyde <=> 2-Oxoglutarate + L-2,4-Diaminobutanoate (R06977, EC 2.6.1.76). Catalysed by diaminobutyrate-2-oxoglutarate transaminase: WQO_07145, WQO_26895.
4) L-2,4-Diaminobutanoate => N(gamma)-Acetyldiaminobutyrate. L-2,4-Diaminobutanoate + Acetyl-CoA <=> N(gamma)-Acetyldiaminobutyrate + CoA (R06978, EC 2.3.1.178). Catalysed by L-2,4-diaminobutyric acid acetyltransferase: WQO_07140.
5) N(gamma)-Acetyldiaminobutyrate => Ectoine. N(gamma)-Acetyldiaminobutyrate <=> H2O + Ectoine (R06979, EC 4.2.1.108). Catalysed by L-ectoine synthase: ectC (WQO_07150), WQO_24550, WQO_29005.

Isoleucine biosynthesis, pyruvate => 2-oxobutanoate (module M00535, partly present):
1) Pyruvate => (R)-2-Methylmalate. Reaction R07399. No gene is listed for this step.
2) (R)-2-Methylmalate => 2-Methylmaleate. (R)-2-Methylmalate <=> 2-Methylmaleate + H2O (R03896, EC 4.2.1.35). Catalysed by 3-isopropylmalate/(R)-2-methylmalate dehydratase large subunit: WQO_25860; 3-isopropylmalate/(R)-2-methylmalate dehydratase small subunit: WQO_25865.
3) 2-Methylmaleate => D-erythro-3-Methylmalate. 2-Methylmaleate + H2O <=> D-erythro-3-Methylmalate (R03898, EC 4.2.1.35). Catalysed by 3-isopropylmalate/(R)-2-methylmalate dehydratase large subunit: WQO_25860; 3-isopropylmalate/(R)-2-methylmalate dehydratase small subunit: WQO_25865.
4) D-erythro-3-Methylmalate => 2-Oxobutanoate. 2-Oxobutanoate + CO2 + NADH + H+ <=> D-erythro-3-Methylmalate + NAD+ (R00994, EC 1.1.1.85). Catalysed by 3-isopropylmalate dehydrogenase: WQO_25545.

Further reactions:
  2-Oxoglutarate <=> L-Glutamate. L-Alanine + 2-Oxoglutarate <=> Pyruvate + L-Glutamate (R00258, EC 2.6.1.2). Catalysed by alanine-synthesizing transaminase: WQO_07600, WQO_22705.
  Links 2-Oxoglutarate + L-Phenylalanine and L-Glutamate + Phenylpyruvate. L-Phenylalanine + 2-Oxoglutarate <=> Phenylpyruvate + L-Glutamate (R00694, EC 2.6.1.1). Catalysed by aspartate aminotransferase: WQO_21275.
  Links 2-Oxoglutarate + L-Tyrosine and L-Glutamate + 3-(4-Hydroxyphenyl)pyruvate. L-Tyrosine + 2-Oxoglutarate <=> 3-(4-Hydroxyphenyl)pyruvate + L-Glutamate (R00734, EC 2.6.1.1). Catalysed by aspartate aminotransferase: WQO_21275.
  2-Oxoglutarate => Succinyl-CoA. 2 Reduced ferredoxin + Succinyl-CoA + CO2 + 2 H+ <=> 2 Oxidized ferredoxin + 2-Oxoglutarate + CoA (R01197, EC 1.2.7.11, 1.2.7.3). Catalysed by 2-oxoglutarate/2-oxoacid ferredoxin oxidoreductase subunit alpha: WQO_21040; 2-oxoglutarate/2-oxoacid ferredoxin oxidoreductase subunit beta: WQO_21035.
  2-Oxoglutarate => Succinyl-CoA. 2-Oxoglutarate + CoA + NAD+ <=> Succinyl-CoA + CO2 + NADH + H+ (R08549, EC 1.2.1.105). Catalysed by dihydrolipoyl dehydrogenase: WQO_08670; multifunctional 2-oxoglutarate metabolism enzyme: kgd (WQO_24325).
  2-Oxoadipate => Glutaryl-CoA. 2-Oxoadipate + CoA + NAD+ <=> Glutaryl-CoA + CO2 + NADH + H+ (R01933, EC 1.2.1.-). Catalysed by dihydrolipoyl dehydrogenase: WQO_08670.
  2-Oxoadipate <=> L-2-Aminoadipate. L-2-Aminoadipate + 2-Oxoglutarate <=> 2-Oxoadipate + L-Glutamate (R01939, EC 2.6.1.39). Catalysed by 2-aminoadipate transaminase: WQO_12230.
  Pyruvate => Acetyl-CoA. Pyruvate + CoA + NAD+ <=> Acetyl-CoA + CO2 + NADH + H+ (R00209, EC 1.2.1.104). Catalysed by pyruvate dehydrogenase E1 component subunit alpha: WQO_00140; pyruvate dehydrogenase E1 component subunit beta: WQO_00145; pyruvate dehydrogenase E1 component: WQO_08685, WQO_09695; dihydrolipoyl dehydrogenase: WQO_08670; pyruvate dehydrogenase E2 component (dihydrolipoyllysine-residue acetyltransferase): WQO_00150, WQO_08675.
  Pyruvate => Acetyl-CoA. 2 Reduced ferredoxin + Acetyl-CoA + CO2 + 2 H+ <=> 2 Oxidized ferredoxin + Pyruvate + CoA (R01196, EC 1.2.7.11). Catalysed by 2-oxoglutarate/2-oxoacid ferredoxin oxidoreductase subunit alpha: WQO_21040; 2-oxoglutarate/2-oxoacid ferredoxin oxidoreductase subunit beta: WQO_21035.
  3-Methyl-2-oxobutanoic acid => 2-Methylpropanoyl-CoA. 3-Methyl-2-oxobutanoic acid + CoA + NAD+ <=> 2-Methylpropanoyl-CoA + CO2 + NADH + H+ (R01210, EC 1.2.1.25). Catalysed by 2-oxoisovalerate dehydrogenase E1 component subunit alpha: WQO_16895, WQO_16970; 2-oxoisovalerate dehydrogenase E1 component subunit beta: WQO_16890, WQO_16965; dihydrolipoyl dehydrogenase: WQO_08670; 2-oxoisovalerate dehydrogenase E2 component (dihydrolipoyl transacylase): WQO_16885, WQO_16960.
  2-Oxobutanoate <=> (S)-2-Aminobutanoate. (S)-2-Aminobutanoate + 2-Oxoglutarate <=> 2-Oxobutanoate + L-Glutamate (R10991, EC 2.6.1.42). Catalysed by branched-chain amino acid aminotransferase: WQO_05450, WQO_25550.
  (S)-3-Methyl-2-oxopentanoic acid => (S)-2-Methylbutanoyl-CoA. (S)-3-Methyl-2-oxopentanoic acid + CoA + NAD+ <=> (S)-2-Methylbutanoyl-CoA + CO2 + NADH + H+ (R03171, EC 1.2.1.25). Catalysed by 2-oxoisovalerate dehydrogenase E1 component subunit alpha: WQO_16895, WQO_16970; 2-oxoisovalerate dehydrogenase E1 component subunit beta: WQO_16890, WQO_16965; dihydrolipoyl dehydrogenase: WQO_08670; 2-oxoisovalerate dehydrogenase E2 component (dihydrolipoyl transacylase): WQO_16885, WQO_16960.
  Oxaloacetate <=> L-Aspartate. L-Aspartate + 2-Oxoglutarate <=> Oxaloacetate + L-Glutamate (R00355, EC 2.6.1.1). Catalysed by aspartate aminotransferase: WQO_21275.
  alpha-Isopropylmalate => (2R,3S)-3-Isopropylmalate. (2R,3S)-3-Isopropylmalate <=> alpha-Isopropylmalate (R10170, EC 4.2.1.33). Catalysed by 3-isopropylmalate/(R)-2-methylmalate dehydratase large subunit: WQO_25860; 3-isopropylmalate/(R)-2-methylmalate dehydratase small subunit: WQO_25865.
  (2R,3S)-3-Isopropylmalate => 4-Methyl-2-oxopentanoate. (2R,3S)-3-Isopropylmalate + NAD+ <=> 4-Methyl-2-oxopentanoate + CO2 + NADH + H+ (R10052, EC 1.1.1.85). Catalysed by 3-isopropylmalate dehydrogenase: WQO_25545.
  4-Methyl-2-oxopentanoate <=> L-Leucine. L-Leucine + 2-Oxoglutarate <=> 4-Methyl-2-oxopentanoate + L-Glutamate (R01090, EC 2.6.1.42). Catalysed by branched-chain amino acid aminotransferase: WQO_05450, WQO_25550.
  4-Methyl-2-oxopentanoate => 3-Methylbutanoyl-CoA. 4-Methyl-2-oxopentanoate + CoA + NAD+ <=> 3-Methylbutanoyl-CoA + CO2 + NADH + H+ (R01651, EC 1.2.1.25). Catalysed by 2-oxoisovalerate dehydrogenase E1 component subunit alpha: WQO_16895, WQO_16970; 2-oxoisovalerate dehydrogenase E1 component subunit beta: WQO_16890, WQO_16965; dihydrolipoyl dehydrogenase: WQO_08670; 2-oxoisovalerate dehydrogenase E2 component (dihydrolipoyl transacylase): WQO_16885, WQO_16960.
  L-Alanine <=> Pyruvate. L-Alanine + Glyoxylate <=> Pyruvate + Glycine (R00369, EC 2.6.1.-). Catalysed by 2-aminoadipate transaminase: WQO_12230.
  2-(2'-Methylthio)ethylmalic acid <=> 3-(2'-Methylthio)ethylmalic acid (R08620, EC 4.2.1.170). Catalysed by 3-isopropylmalate/(R)-2-methylmalate dehydratase large subunit: WQO_25860.
  Links 2-Oxo-5-methylthiopentanoic acid and Homomethionine. 2-Oxo-5-methylthiopentanoic acid + L-Amino acid <=> Homomethionine + 2-Oxo acid (R08622, EC 2.6.1.-). Catalysed by branched-chain amino acid aminotransferase: WQO_05450, WQO_25550.
  2-(3'-Methylthio)propylmalic acid <=> 3-(3'-Methylthio)propylmalic acid (R08624, EC 4.2.1.170). Catalysed by 3-isopropylmalate/(R)-2-methylmalate dehydratase large subunit: WQO_25860.
  Links 2-Oxo-6-methylthiohexanoic acid and Dihomomethionine. 2-Oxo-6-methylthiohexanoic acid + L-Amino acid <=> Dihomomethionine + 2-Oxo acid (R08626, EC 2.6.1.-). Catalysed by branched-chain amino acid aminotransferase: WQO_05450, WQO_25550.
  2-(4'-Methylthio)butylmalic acid <=> 3-(4'-Methylthio)butylmalic acid (R08628, EC 4.2.1.170). Catalysed by 3-isopropylmalate/(R)-2-methylmalate dehydratase large subunit: WQO_25860.
  2-(5'-Methylthio)pentylmalic acid <=> 3-(5'-Methylthio)pentylmalic acid (R08634, EC 4.2.1.170). Catalysed by 3-isopropylmalate/(R)-2-methylmalate dehydratase large subunit: WQO_25860.
  2-(6'-Methylthio)hexylmalic acid <=> 3-(6'-Methylthio)hexylmalic acid (R08641, EC 4.2.1.170). Catalysed by 3-isopropylmalate/(R)-2-methylmalate dehydratase large subunit: WQO_25860.
  2-(7'-Methylthio)heptylmalic acid <=> 3-(7'-Methylthio)heptylmalic acid (R08645, EC 4.2.1.170). Catalysed by 3-isopropylmalate/(R)-2-methylmalate dehydratase large subunit: WQO_25860.

Modules complete in this genome:
  Valine/isoleucine biosynthesis, pyruvate => valine / 2-oxobutanoate => isoleucine (M00019)
  Ornithine biosynthesis, glutamate => ornithine (M00028)
  Ectoine biosynthesis, aspartate => ectoine (M00033)
  Citrate cycle, first carbon oxidation, oxaloacetate => 2-oxoglutarate (M00010)
  Citrate cycle, second carbon oxidation, 2-oxoglutarate => oxaloacetate (M00011)
  Leucine biosynthesis, 2-oxoisovalerate => 2-oxoisocaproate (M00432)
  Pyruvate oxidation, pyruvate => acetyl-CoA (M00307)

Related pathways:
  Citrate cycle (TCA cycle); Arginine biosynthesis; Alanine, aspartate and glutamate metabolism; Glycine, serine and threonine metabolism; Cysteine and methionine metabolism; Valine, leucine and isoleucine biosynthesis; Lysine biosynthesis; Lysine degradation; Pyruvate metabolism; Propanoate metabolism; Methane metabolism
